consensus_com (YunliEricHsieh/IMIC): Reactions with no subsystem (part 99 of 167)
Organism: an organism or community that the file does not name
47517 reactions and 12005 genes.

- MNXM10 + MNXM13 + MNXM4363 => MNXM8 + MNXM6879 in the cytosol_12. MNXR111692_c12_r, encoded by HLV32_RS11140.
- MNXM8 + MNXM6879 => MNXM10 + MNXM13 + MNXM4363 in the cytosol_12. MNXR111692_c12, encoded by HLV32_RS11140.
- MNXM1 + MNXM10 + MNXM2178 => MNXM8 + MNXM558 in the cytosol_12. MNXR101876_c12, spontaneous (no gene).
- MNXM1102072 + MNXM558 => MNXM1 + MNXM1102167 + MNXM223 in the cytosol_12. MNXR190670_c12, encoded by HLV32_RS11605.
- H2O + MNXM1102167 => MNXM1105760 + MNXM123 in the cytosol_12. MNXR190611_c12, encoded by HLV32_RS06115.
- H2O + MNXM1105760 => MNXM168 + MNXM1108051 in the cytosol_12. MNXR190591_c12, encoded by HLV32_RS06415.
- MNXM158 + MNXM1108051 => H2O + MNXM1103104 in the cytosol_12. MNXR173048_c12_r, encoded by HLV32_RS07125.
- MNXM1103553 + MNXM1103104 => MNXM1 + MNXM1103285 + MNXM1104823 in the cytosol_12. MNXR188988_c12, encoded by HLV32_RS06470.
- MNXM3 + MNXM1103285 => 2 MNXM1 + MNXM728294 + MNXM1189 in the cytosol_12. MNXR188099_c12, encoded by HLV32_RS05605.
- H2O + MNXM1189 => MNXM11 + MNXM1103285 in the cytosol_12. MNXR188692_c12, encoded by HLV32_RS10235.
- MNXM40333 + MNXM1103285 => MNXM728294 + MNXM1103553 in the cytosol_12. MNXR190581_c12_r, encoded by HLV32_RS04940.
- MNXM1103553 + MNXM1103715 => MNXM1 + MNXM1104880 + MNXM1103285 in the cytosol_12. MNXR189187_c12, encoded by HLV32_RS10915.
- MNXM1 + MNXM1104880 + MNXM1103285 => MNXM1103553 + MNXM1103715 in the cytosol_12. MNXR189187_c12_r, no gene assigned.
- H2O + MNXM1103553 => MNXM1 + MNXM39 + MNXM397 in the cytosol_12. MNXR189646_c12, encoded by HLV32_RS08350.
- MNXM1 + MNXM840 + MNXM20 => MNXM741173 + MNXM361 in the cytosol_12. MNXR97074_c12, no gene assigned.
- MNXM1 + MNXM10 + MNXM361 => MNXM8 + MNXM353 in the cytosol_12. MNXR100735_c12, encoded by HLV32_RS06285.
- MNXM3 + MNXM353 => MNXM1 + MNXM40333 + MNXM1334 in the cytosol_12. MNXR100737_c12, no gene assigned.
- H2O + MNXM1334 => MNXM9 + MNXM142 in the cytosol_12. MNXR104846_c12, encoded by HLV32_RS01310 or HLV32_RS07300.
- MNXM3 + MNXM142 => MNXM1 + MNXM40333 + MNXM1492 in the cytosol_12. MNXR101251_c12, encoded by HLV32_RS09805.
- H2O + MNXM1492 => MNXM9 + MNXM142 in the cytosol_12. MNXR103332_c12, encoded by HLV32_RS01030.
- MNXM142 => MNXM29 + MNXM75 in the cytosol_12. MNXR104833_c12, encoded by HLV32_RS12065.
- MNXM1104266 + MNXM29 => MNXM727276 + MNXM114087 in the cytosol_12. MNXR188139_c12, no gene assigned.
- MNXM727276 + MNXM114087 => MNXM1104266 + MNXM29 in the cytosol_12. MNXR188139_c12_r, no gene assigned.
- MNXM1104266 + MNXM1104944 => MNXM1 + MNXM727276 + MNXM1105798 in the cytosol_12. MNXR109490_c12, encoded by HLV32_RS04780.
- MNXM1 + MNXM1101474 + MNXM1105798 => MNXM11 + MNXM1104529 in the cytosol_12. MNXR106519_c12, encoded by HLV32_RS00265.
- MNXM73 + MNXM1104529 => MNXM9 + MNXM731472 in the cytosol_12. MNXR146653_c12, encoded by HLV32_RS02685.
- MNXM1 + MNXM738702 + MNXM731472 => MNXM5 + MNXM1107410 in the cytosol_12. MNXR152004_c12, encoded by HLV32_RS10945.
- MNXM3 + MNXM1107671 + MNXM1107410 => MNXM1 + MNXM40333 + MNXM9 + MNXM1446 in the cytosol_12. MNXR140928_c12, encoded by HLV32_RS04460 or HLV32_RS04635.
- MNXM3 + MNXM1446 + MNXM1104679 => MNXM1 + MNXM40333 + MNXM9 + MNXM732168 in the cytosol_12. MNXR148841_c12, encoded by HLV32_RS01200.
- H2O + MNXM1 + MNXM1092497 => MNXM421 + MNXM331 in the cytosol_12. MNXR155472_c12, encoded by HLV32_RS04940.
- MNXM331 => MNXM741173 in the cytosol_12. MNXR100288_c12, encoded by HLV32_RS01470.
- MNXM741173 + MNXM276 => MNXM1 + MNXM20 + MNXM738804 in the cytosol_12. MNXR95923_c12, encoded by HLV32_RS06575 or (HLV32_RS04310 and HLV32_RS11670).
- MNXM1 + MNXM529 => MNXM13 + MNXM1106164 in the cytosol_12. MNXR190874_c12, encoded by HLV32_RS00805.
- MNXM1 + MNXM1106164 => MNXM13 + MNXM943 in the cytosol_12. MNXR188327_c12, encoded by HLV32_RS07060.
- H2O + MNXM8 + MNXM13 + MNXM32817 => MNXM1 + MNXM10 + MNXM735438 + MNXM9013 in the cytosol_12. MNXR114870_c12_r, encoded by HLV32_RS11080.
- H2O + MNXM10 => MNXM1093417 in the cytosol_12. MNXR159744_c12, encoded by HLV32_RS06345.
- MNXM1093417 => MNXM1093418 in the cytosol_12. MNXR159748_c12_r, encoded by HLV32_RS05540.
- MNXM40333 + MNXM1093418 => MNXM1 + MNXM10 + MNXM9 + MNXM728294 in the cytosol_12. MNXR159747_c12, encoded by HLV32_RS05540.
- MNXM1 + MNXM10 + MNXM732620 => 2 H2O + MNXM8 in the cytosol_12. MNXR101879_c12, encoded by HLV32_RS05540.
- MNXM8 + MNXM727276 + MNXM20 => MNXM10 + MNXM1104774 + MNXM13 in the cytosol_12. MNXR190634_c12, encoded by HLV32_RS09855.
- MNXM1 + MNXM10 + MNXM735438 => MNXM8 + MNXM732620 in the cytosol_12. MNXR102010_c12, encoded by HLV32_RS06735.
- MNXM732620 + MNXM738804 => H2O + MNXM8825 in the cytosol_12. MNXR101486_c12, encoded by HLV32_RS05735 or HLV32_RS08555.
- MNXM741334 + MNXM8825 => H2O + MNXM729076 + MNXM738804 in the cytosol_12. MNXR145595_c12, encoded by HLV32_RS08555.
- MNXM1 + MNXM738702 + MNXM729076 => MNXM5 + MNXM741334 in the cytosol_12. MNXR146526_c12, encoded by HLV32_RS02095 or HLV32_RS04005.
- MNXM5 + MNXM506 => MNXM1 + MNXM738702 + MNXM158 in the cytosol_12. MNXR97814_c12, no gene assigned.
- MNXM1 + MNXM738702 + MNXM158 => MNXM5 + MNXM506 in the cytosol_12. MNXR97814_c12_r, no gene assigned.
- H2O + MNXM506 => MNXM1 + MNXM802 in the cytosol_12. MNXR97432_c12, encoded by HLV32_RS10175.
- MNXM1 + MNXM1103718 + MNXM731668 => MNXM11 + MNXM1104403 in the cytosol_12. MNXR190200_c12, encoded by HLV32_RS07435.
- MNXM1104403 + MNXM66 => MNXM1 + MNXM1103302 + MNXM734044 in the cytosol_12. MNXR145988_c12, no gene assigned.
- MNXM3 + MNXM1103302 => MNXM40333 + MNXM1102191 in the cytosol_12. MNXR190870_c12, encoded by HLV32_RS04460.
- MNXM741334 + MNXM1102191 => H2O + MNXM729076 + MNXM411 in the cytosol_12. MNXR146326_c12, encoded by HLV32_RS01920 or (HLV32_RS08160 and HLV32_RS08155).
- MNXM3 + MNXM411 => MNXM40333 + MNXM360 in the cytosol_12. MNXR101939_c12, encoded by HLV32_RS02680.
- MNXM8 + MNXM360 => MNXM1 + MNXM5 + MNXM411 in the cytosol_12. MNXR101886_c12, encoded by HLV32_RS00635.
- MNXM1 + MNXM1103718 + MNXM90510 => MNXM11 + MNXM736316 in the cytosol_12. MNXR153308_c12, encoded by HLV32_RS07435.
- MNXM1 + MNXM11 + MNXM728294 + MNXM741324 => MNXM3 + MNXM738804 + MNXM90882 in the cytosol_12. MNXR145600_c12_r, encoded by HLV32_RS03055 and HLV32_RS03050.
- MNXM3 + MNXM1107900 + MNXM3453 => MNXM11 + MNXM728294 + MNXM739991 in the cytosol_12. MNXR94775_c12, no gene assigned.
- MNXM1 + MNXM11 + MNXM728294 + MNXM741197 => MNXM3 + MNXM741664 + MNXM90753 in the cytosol_12. MNXR146001_c12_r, encoded by HLV32_RS00445 or HLV32_RS04660.
- MNXM3 + MNXM729358 + MNXM236 => MNXM11 + MNXM728294 + MNXM737492 in the cytosol_12. MNXR94776_c12, no gene assigned.
- 2 MNXM1 + MNXM11 + MNXM728294 + MNXM732984 => MNXM3 + MNXM114 + MNXM90667 in the cytosol_12. MNXR146137_c12_r, encoded by HLV32_RS11785.
- MNXM3 + MNXM114 + MNXM90667 => 2 MNXM1 + MNXM11 + MNXM728294 + MNXM732984 in the cytosol_12. MNXR146137_c12, encoded by HLV32_RS11785.
- 2 MNXM1 + MNXM11 + MNXM728294 + MNXM741353 => MNXM3 + MNXM737787 + MNXM91028 in the cytosol_12. MNXR146418_c12_r, encoded by HLV32_RS03225.
- MNXM3 + MNXM3455 + MNXM1107708 => MNXM11 + MNXM728294 + MNXM731815 in the cytosol_12. MNXR94777_c12, no gene assigned.
- 2 MNXM1 + MNXM11 + MNXM728294 + MNXM741236 => MNXM3 + MNXM142 + MNXM90883 in the cytosol_12. MNXR146548_c12_r, encoded by HLV32_RS00220 or HLV32_RS04205.
- MNXM8 + MNXM142 => MNXM1 + MNXM10 + MNXM114087 in the cytosol_12. MNXR103402_c12, no gene assigned.
- 2 MNXM1 + MNXM10 + MNXM1105060 => MNXM8 + MNXM114 in the cytosol_12. MNXR102303_c12, encoded by HLV32_RS06415.
- MNXM114 + MNXM232 => MNXM1 + MNXM191 + MNXM1105060 in the cytosol_12. MNXR137689_c12, encoded by HLV32_RS01430 or HLV32_RS07390 or HLV32_RS08580 or HLV32_RS10655 or HLV32_RS11940.
- 2 MNXM1 + MNXM738702 + MNXM1105060 => MNXM5 + MNXM114 in the cytosol_12. MNXR102302_c12, encoded by HLV32_RS03950.
- MNXM114 + MNXM1105937 => MNXM1105762 + MNXM1105060 in the cytosol_12. MNXR192608_c12, encoded by HLV40_RS08905 and HLV40_RS10825.
- 2 H2O + MNXM8 + MNXM1105060 => MNXM1 + MNXM10 + MNXM741173 in the cytosol_12. MNXR102301_c12, encoded by HLV32_RS06770.
- MNXM1 + MNXM10 + MNXM1467 => MNXM8 + MNXM1137654 in the cytosol_12. MNXR195416_c12, encoded by HLV32_RS02245.
- MNXM8 + MNXM729800 => MNXM1 + MNXM10 + MNXM736417 in the cytosol_12. MNXR95708_c12, encoded by HLV32_RS10455.
- MNXM1 + MNXM10 + MNXM611 => MNXM8 + MNXM602 in the cytosol_12. MNXR149701_c12, encoded by HLV32_RS10965.
- MNXM3 + MNXM602 => MNXM1 + MNXM40333 + MNXM1265 in the cytosol_12. MNXR104379_c12, encoded by HLV32_RS10945.
- MNXM73 + MNXM1265 => MNXM9 + MNXM1365 in the cytosol_12. MNXR103226_c12, encoded by HLV32_RS05220.
- MNXM1365 => MNXM9 + MNXM337 in the cytosol_12. MNXR96709_c12, encoded by HLV32_RS00055 or (HLV32_RS00065 and HLV32_RS00055) or (HLV32_RS00060 and HLV32_RS00055) or (HLV32_RS00065 and HLV32_RS00060 and HLV32_RS00055) or (HLV32_RS00065 and HLV32_RS00050 and HLV32_RS00055).
- MNXM337 => MNXM737312 in the cytosol_12. MNXR153200_c12, encoded by HLV32_RS01550.
- MNXM8 + MNXM737312 => MNXM10 + MNXM13 + MNXM153 in the cytosol_12. MNXR146103_c12, encoded by HLV32_RS01530.
- MNXM10 + MNXM3 => MNXM1 + MNXM738702 + MNXM40333 in the cytosol_12. MNXR106390_c12, encoded by HLV32_RS08280 and HLV32_RS08285 or HLV32_RS10235.
- MNXM1 + MNXM1103718 + MNXM737489 => MNXM11 + MNXM736453 in the cytosol_12. MNXR153310_c12, encoded by HLV32_RS07435.
- MNXM1 + MNXM11 + MNXM728294 + MNXM741267 => MNXM3 + MNXM199 + MNXM90885 in the cytosol_12. MNXR146738_c12_r, encoded by HLV32_RS06380.
- MNXM3 + MNXM199 + MNXM90885 => MNXM1 + MNXM11 + MNXM728294 + MNXM741267 in the cytosol_12. MNXR146738_c12, encoded by HLV32_RS06380.
- MNXM1 + MNXM11 + MNXM92324 => MNXM1103553 + MNXM92760 in the cytosol_12. MNXR108458_c12_r, encoded by HLV32_RS04360.
- MNXM3 + MNXM1103553 => MNXM1 + MNXM728294 + MNXM1561 in the cytosol_12. MNXR188173_c12, encoded by HLV32_RS08905 or HLV32_RS09065.
- H2O + MNXM1561 => MNXM11 + MNXM1103553 in the cytosol_12. MNXR188101_c12, encoded by HLV32_RS01195 or HLV32_RS05350 or HLV32_RS07030.
- MNXM1103553 => MNXM11 + MNXM731192 in the cytosol_12. MNXR189648_c12, encoded by HLV32_RS05325.
- MNXM1 + MNXM11 + MNXM728294 + MNXM730168 => MNXM3 + MNXM1108206 + MNXM90752 in the cytosol_12. MNXR153042_c12_r, encoded by HLV32_RS00960 and HLV32_RS00955.
- H2O + MNXM3 + MNXM37 + MNXM1108206 => MNXM1 + MNXM11 + MNXM728294 + MNXM741173 + MNXM1107821 in the cytosol_12. MNXR153021_c12, encoded by HLV32_RS01310 or HLV32_RS07300.
- MNXM3 + MNXM1107821 + MNXM90665 => MNXM1 + MNXM11 + MNXM728294 + MNXM741178 in the cytosol_12. MNXR153029_c12, encoded by HLV32_RS02570.
- MNXM1 + MNXM11 + MNXM728294 + MNXM741246 => MNXM3 + MNXM1106164 + MNXM90881 in the cytosol_12. MNXR145486_c12_r, encoded by HLV32_RS02905.
- MNXM1106164 => MNXM1106165 in the cytosol_12. MNXR188332_c12, encoded by HLV32_RS07330 or HLV32_RS12165.
- MNXM1106165 => MNXM1106164 in the cytosol_12. MNXR188332_c12_r, encoded by HLV32_RS02570.
- MNXM3 + MNXM1106164 + MNXM741612 => MNXM1 + MNXM40333 + MNXM9 + MNXM739165 in the cytosol_12. MNXR146630_c12, encoded by HLV32_RS00970 or HLV32_RS02805.
- MNXM1 + MNXM1103718 + MNXM90511 => MNXM11 + MNXM736319 in the cytosol_12. MNXR153312_c12, encoded by HLV32_RS01330.
- MNXM1 + MNXM11 + MNXM728294 + MNXM18743 => MNXM3 + MNXM727276 + MNXM8601 in the cytosol_12. MNXR136150_c12_r, encoded by HLV32_RS06740.
- MNXM3 + MNXM1108175 => MNXM1 + MNXM40333 + MNXM1103987 in the cytosol_12. MNXR154158_c12, encoded by HLV32_RS11710.
- MNXM1103987 => MNXM731056 in the cytosol_12. MNXR99928_c12, encoded by HLV32_RS11300.
- MNXM3 + MNXM731056 => MNXM1 + MNXM40333 + MNXM1103932 in the cytosol_12. MNXR145947_c12, no gene assigned.
- MNXM1103932 => MNXM739945 + MNXM77 in the cytosol_12. MNXR146531_c12, encoded by HLV32_RS02320.
- MNXM8 + MNXM9 + MNXM739945 => MNXM1 + MNXM10 + MNXM1108073 in the cytosol_12. MNXR144947_c12, encoded by HLV32_RS10865.
- MNXM1 + MNXM10 + MNXM77 => MNXM8 + MNXM66 in the cytosol_12. MNXR99876_c12, encoded by HLV32_RS07670.
- MNXM12236 + MNXM66 => MNXM12233 + MNXM77 in the cytosol_12. MNXR99879_c12, no gene assigned.
- MNXM77 => MNXM739945 in the cytosol_12. MNXR146573_c12, encoded by HLV32_RS04295 or HLV32_RS05445 or HLV32_RS11750.
- H2O + MNXM739945 => MNXM9 + MNXM435 in the cytosol_12. MNXR157518_c12, no gene assigned.
- H2O + MNXM8 + MNXM435 => 2 MNXM1 + MNXM10 + MNXM732052 in the cytosol_12. MNXR100310_c12, encoded by HLV32_RS03725 and HLV32_RS06020.
- 2 MNXM1 + MNXM10 + MNXM144 => H2O + MNXM8 + MNXM736082 in the cytosol_12. MNXR152952_c12, encoded by HLV32_RS00110 and HLV32_RS00095 or HLV32_RS01005.
- H2O + MNXM8 + MNXM736082 => 2 MNXM1 + MNXM10 + MNXM144 in the cytosol_12. MNXR152952_c12_r, encoded by HLV32_RS04360.
- MNXM1 + MNXM10 + MNXM475 => MNXM8 + MNXM732052 in the cytosol_12. MNXR100682_c12, encoded by HLV32_RS11305.
- MNXM3 + MNXM732052 => MNXM1 + MNXM40333 + MNXM275 in the cytosol_12. MNXR100329_c12, encoded by HLV32_RS06480.
- H2O + MNXM1 + MNXM266 => MNXM729302 + MNXM234 in the cytosol_12. MNXR155691_c12, encoded by HLV32_RS05140.
- H2O + MNXM234 => MNXM9 + MNXM492 in the cytosol_12. MNXR102028_c12, no gene assigned.
- MNXM3 + MNXM492 => MNXM1 + MNXM40333 + MNXM234 in the cytosol_12. MNXR97817_c12, encoded by HLV32_RS05150.
- H2O + MNXM1 + MNXM704 => MNXM729302 + MNXM492 in the cytosol_12. MNXR97207_c12, encoded by HLV32_RS11280.
- MNXM9 + MNXM492 => MNXM158 + MNXM1108138 in the cytosol_12. MNXR153408_c12, encoded by HLV32_RS11280.
- MNXM1108138 => MNXM732594 in the cytosol_12. MNXR146101_c12, encoded by HLV32_RS10450 or HLV32_RS10445.
- MNXM732594 => MNXM75 + MNXM739945 in the cytosol_12. MNXR153400_c12, no gene assigned.
- MNXM739945 + MNXM733314 => MNXM258 + MNXM1107898 in the cytosol_12. MNXR146501_c12, encoded by HLV32_RS02035 or (HLV32_RS02035 and HLV32_RS02040).
- H2O + MNXM1107898 => MNXM9 + MNXM1105810 in the cytosol_12. MNXR99077_c12, encoded by HLV32_RS11120.
- MNXM3 + MNXM1105810 => MNXM1 + MNXM40333 + MNXM1107898 in the cytosol_12. MNXR145194_c12, encoded by HLV32_RS01955.
- MNXM37 + MNXM1107898 => MNXM741173 + MNXM1104065 in the cytosol_12. MNXR144996_c12, no gene assigned.
- H2O + MNXM1104065 => MNXM729302 + MNXM1107898 in the cytosol_12. MNXR115917_c12, encoded by HLV32_RS09025.
- MNXM3 + MNXM1107898 => MNXM1 + MNXM40333 + MNXM1106095 in the cytosol_12. MNXR145952_c12, encoded by HLV32_RS01240 or HLV32_RS08970.
- H2O + MNXM1106095 => MNXM9 + MNXM1107898 in the cytosol_12. MNXR147046_c12, no gene assigned.
- MNXM9 + MNXM1107898 => H2O + MNXM280 + MNXM258 in the cytosol_12. MNXR106669_c12, encoded by HLV32_RS05420.
- H2O + MNXM73 + MNXM258 => MNXM9 + MNXM1219 in the cytosol_12. MNXR97218_c12, encoded by HLV32_RS08005 or (HLV32_RS00110 and HLV32_RS00095).
- MNXM1219 => MNXM9 + MNXM736874 in the cytosol_12. MNXR153354_c12, encoded by HLV32_RS01130 or HLV32_RS09040.
- MNXM736874 => H2O + MNXM611 in the cytosol_12. MNXR153359_c12, no gene assigned.
- MNXM611 => H2O + MNXM1137688 in the cytosol_12. MNXR195432_c12, no gene assigned.
- MNXM735438 + MNXM1137688 => 2 MNXM1 + MNXM1134 in the cytosol_12. MNXR195373_c12, encoded by HLV32_RS10455.
- MNXM1 + MNXM1134 => MNXM726915 in the cytosol_12. MNXR145736_c12, encoded by HLV32_RS02195.
- MNXM1 + MNXM738702 + MNXM807 => MNXM5 + MNXM480 in the cytosol_12. MNXR134418_c12, encoded by HLV32_RS10850.
- H2O + MNXM1104774 + MNXM480 => MNXM727276 + MNXM1563 in the cytosol_12. MNXR188900_c12, encoded by HLV32_RS10565.
- MNXM741173 + MNXM1563 => MNXM20 + MNXM729177 in the cytosol_12. MNXR104301_c12_r, no gene assigned.
- MNXM20 + MNXM792 => MNXM741173 + MNXM1410 in the cytosol_12. MNXR95904_c12, encoded by HLV32_RS02545 or HLV32_RS08420.
- H2O + MNXM8 + MNXM1410 => 2 MNXM1 + MNXM10 + MNXM1021 in the cytosol_12. MNXR102248_c12, encoded by HLV40_RS09385 or HLV40_RS03990 and HLV40_RS16600 and HLV40_RS10150 and HLV40_RS10155.
- MNXM735438 + MNXM20 + MNXM1021 => MNXM25 + MNXM13 + MNXM733232 in the cytosol_12. MNXR157832_c12, no gene assigned.
- H2O + MNXM73 + MNXM13 => MNXM46 + MNXM1 + MNXM9 in the cytosol_12. MNXR103096_c12_r, encoded by HLV40_RS11160 and HLV40_RS11165.
- MNXM1 + MNXM738702 + MNXM281 => MNXM5 + MNXM1103936 in the cytosol_12. MNXR190914_c12, encoded by HLV32_RS04200.
- MNXM1103936 + MNXM737787 => H2O + MNXM29 + MNXM1102150 in the cytosol_12. MNXR188117_c12, encoded by HLV32_RS02740.
- MNXM8 + MNXM1102150 => MNXM10 + MNXM511 in the cytosol_12. MNXR188458_c12, no gene assigned.
- 2 MNXM1 + 2 MNXM10 + MNXM1104235 => 2 MNXM8 + MNXM727276 + MNXM1105057 in the cytosol_12. MNXR107303_c12, encoded by HLV32_RS04360.
- MNXM3 + MNXM1105057 => MNXM1 + MNXM40333 + MNXM738283 in the cytosol_12. MNXR145601_c12, encoded by HLV32_RS06355.
- MNXM1 + MNXM726805 => H2O + MNXM1091615 in the cytosol_12. MNXR110946_c12, encoded by HLV32_RS06730 or HLV32_RS11925.
- H2O + MNXM1091615 => MNXM1 + MNXM727276 + MNXM552 in the cytosol_12. MNXR159798_c12, no gene assigned.
- MNXM1 + MNXM738702 + MNXM936 => MNXM5 + MNXM114283 in the cytosol_12. MNXR97489_c12, encoded by HLV32_RS00330.
- MNXM5 + MNXM772 => MNXM1 + MNXM738702 + MNXM386 in the cytosol_12. MNXR97815_c12, encoded by HLV32_RS06530.
- MNXM1 + MNXM738702 + MNXM622 => MNXM5 + MNXM730435 in the cytosol_12. MNXR153413_c12, no gene assigned.
- H2O + MNXM5 + MNXM1378 => 2 MNXM1 + MNXM738702 + MNXM1406 in the cytosol_12. MNXR100113_c12, encoded by HLV32_RS07280.
- H2O + MNXM1406 => MNXM192 + MNXM741173 in the cytosol_12. MNXR100114_c12, no gene assigned.
- MNXM192 + MNXM20 => MNXM172 + MNXM741173 in the cytosol_12. MNXR95186_c12, encoded by HLV40_RS12115.
- H2O + MNXM5 + MNXM172 => 2 MNXM1 + MNXM738702 + MNXM25 in the cytosol_12. MNXR104541_c12, no gene assigned.
- H2O + MNXM1 + MNXM1104781 => MNXM726150 in the cytosol_12. MNXR151686_c12, no gene assigned.
- H2O + MNXM726150 => 2 MNXM1 + MNXM727276 + MNXM1105921 in the cytosol_12. MNXR151621_c12, no gene assigned.
- MNXM8 + MNXM1105921 => MNXM1 + MNXM10 + MNXM305 in the cytosol_12. MNXR145203_c12, no gene assigned.
- MNXM821 + MNXM1 + MNXM10 => MNXM8 + MNXM6396 in the cytosol_12. MNXR95727_c12, encoded by HLV32_RS10985.
- MNXM8 + MNXM6396 => MNXM821 + MNXM1 + MNXM10 in the cytosol_12. MNXR95727_c12_r, encoded by HLV32_RS10985.
- MNXM1 + MNXM10 + MNXM1103496 => MNXM8 + MNXM716 in the cytosol_12. MNXR107871_c12, encoded by HLV32_RS06770.
- MNXM8 + MNXM732880 => MNXM1 + MNXM10 + MNXM310 in the cytosol_12. MNXR152943_c12, encoded by HLV32_RS10455.
- MNXM1 + MNXM10 + MNXM731472 => MNXM8 + MNXM1107410 in the cytosol_12. MNXR152340_c12, encoded by HLV32_RS08790.
- MNXM3 + MNXM59271 + MNXM1107410 => MNXM1 + MNXM40333 + MNXM9 + MNXM147329 in the cytosol_12. MNXR152273_c12, encoded by HLV40_RS05920.
- 4 MNXM1 + MNXM735438 + 4 MNXM726711 => 2 H2O + 4 MNXM726712 in the cytosol_12. MNXR99561_c12, encoded by HLV32_RS02170 or HLV32_RS05230.
- 2 MNXM1107753 + MNXM726712 => MNXM1107801 in the cytosol_12. MNXR157435_c12, encoded by HLV32_RS03775 and HLV32_RS09595.
- MNXM1107801 => 2 MNXM1107753 + MNXM726712 in the cytosol_12. MNXR157435_c12_r, no gene assigned.
- MNXM1 + MNXM1104266 + MNXM1107753 => MNXM26 + MNXM1107837 in the cytosol_12. MNXR191226_c12, encoded by HLV32_RS04360.
- MNXM1107837 => MNXM46 + MNXM1 + MNXM1104266 in the cytosol_12. MNXR191212_c12, encoded by HLV32_RS01855.
- H2O + MNXM1104266 + MNXM1103802 => MNXM1 + MNXM727276 + MNXM1104235 in the cytosol_12. MNXR145223_c12, encoded by HLV32_RS02720 or HLV32_RS05060.
- 2 MNXM1 + 2 MNXM738702 + MNXM1104235 => 2 MNXM5 + MNXM727276 + MNXM1105057 in the cytosol_12. MNXR145221_c12, encoded by HLV32_RS03090.
- MNXM1103718 + MNXM1105057 => MNXM1 + MNXM1102191 + MNXM738283 in the cytosol_12. MNXR188389_c12, encoded by HLV32_RS06355.
- MNXM1 + MNXM73 + MNXM1102191 => MNXM23 + MNXM1103718 in the cytosol_12. MNXR188730_c12, encoded by HLV32_RS06770.
- MNXM1 + MNXM1103718 + MNXM730435 => MNXM11 + MNXM730948 in the cytosol_12. MNXR153215_c12, encoded by HLV32_RS09230.
- MNXM1 + MNXM11 + MNXM728294 + MNXM16086 => MNXM3 + MNXM727276 + MNXM8600 in the cytosol_12. MNXR136151_c12_r, encoded by HLV32_RS06740.
- MNXM3 + MNXM112 => MNXM1 + MNXM40333 + MNXM1103987 in the cytosol_12. MNXR154159_c12, no gene assigned.
- MNXM1103987 => MNXM1107945 in the cytosol_12. MNXR189145_c12, encoded by HLV32_RS08105.
- MNXM3 + MNXM1107945 => MNXM1 + MNXM40333 + MNXM1103932 in the cytosol_12. MNXR145948_c12, encoded by HLV32_RS08970.
- MNXM1 + MNXM738702 + MNXM727218 => MNXM5 + MNXM727502 in the cytosol_12. MNXR153576_c12, encoded by HLV32_RS03185.
- H2O + MNXM5 + MNXM741173 => MNXM729302 + MNXM1 + MNXM738702 + MNXM20 in the cytosol_12. MNXR100086_c12, encoded by HLV32_RS11710.
- MNXM1 + MNXM3 + MNXM1105927 => MNXM11 + MNXM1105936 in the cytosol_12. MNXR192638_c12, encoded by HLV32_RS03860.
- 6 H2O + 6 MNXM8 + MNXM3 + MNXM314 + 7 MNXM727276 + 6 MNXM1105936 => 6 MNXM1 + 6 MNXM10 + MNXM11 + MNXM728294 + 7 MNXM1104266 + 6 MNXM1105762 in the cytosol_12. MNXR99245_c12, no gene assigned.
- MNXM1 + MNXM10 + MNXM1137652 => H2O + MNXM8 + MNXM480 in the cytosol_12. MNXR134417_c12, encoded by HLV32_RS00825.
- H2O + MNXM8 + MNXM75 => 2 MNXM1 + MNXM10 + MNXM26 in the cytosol_12. MNXR95749_c12, encoded by HLV32_RS05100.
- 2 MNXM1 + MNXM10 + MNXM733010 => H2O + MNXM8 + MNXM2687 in the cytosol_12. MNXR95015_c12, encoded by HLV32_RS06770 or HLV32_RS10645.
- H2O + MNXM8 + MNXM2687 => 2 MNXM1 + MNXM10 + MNXM733010 in the cytosol_12. MNXR95015_c12_r, encoded by HLV32_RS06770 or HLV32_RS10645.
- MNXM1 + MNXM10 + MNXM5666 => H2O + MNXM8 + MNXM3152 in the cytosol_12. MNXR110813_c12, encoded by HLV32_RS03730.
- H2O + MNXM8 + MNXM457 => 2 MNXM1 + MNXM10 + MNXM289 in the cytosol_12. MNXR96237_c12, encoded by HLV32_RS06770.
- MNXM1 + MNXM10 + MNXM728706 => MNXM8 + MNXM728734 in the cytosol_12. MNXR148726_c12, encoded by HLV32_RS06740 or HLV32_RS02995.
- MNXM1 + MNXM728734 + MNXM731940 => MNXM13 + MNXM728607 + MNXM740696 in the cytosol_12. MNXR149053_c12, encoded by HLV32_RS06740 or HLV32_RS11170 or HLV32_RS11150.
- MNXM1 + MNXM13 + 2 MNXM169 + MNXM726268 => H2O + 2 MNXM178 + MNXM726624 in the cytosol_12. MNXR186732_c12_r, encoded by HLV40_RS13780.
- H2O + 2 MNXM178 + MNXM726624 => MNXM1 + MNXM13 + 2 MNXM169 + MNXM726268 in the cytosol_12. MNXR186732_c12, encoded by HLV40_RS08570 or HLV40_RS08485 and HLV40_RS02600.
- MNXM13 + MNXM740696 + MNXM725936 => MNXM731940 + MNXM728993 in the cytosol_12. MNXR187624_c12_r, encoded by HLV40_RS02550.
- MNXM731940 + MNXM728993 => MNXM13 + MNXM740696 + MNXM725936 in the cytosol_12. MNXR187624_c12, encoded by HLV40_RS13630.
- MNXM1 + MNXM738702 + MNXM725936 => MNXM5 + MNXM741742 in the cytosol_12. MNXR150752_c12, encoded by HLV40_RS16205 and HLV40_RS07895.
- MNXM5 + MNXM734080 => MNXM738702 + MNXM13 + MNXM145 in the cytosol_12. MNXR100389_c12, encoded by HLV32_RS07085.
- MNXM145 => MNXM186 in the cytosol_12. MNXR104083_c12, encoded by HLV32_RS05090 or HLV32_RS06890 or HLV32_RS08015 or HLV32_RS12130 or HLV32_RS12495 or (HLV32_RS11275 and HLV32_RS12495).
- MNXM9 + MNXM186 => H2O + MNXM280 + MNXM739945 in the cytosol_12. MNXR160833_c12, no gene assigned.
- MNXM40333 + MNXM280 => MNXM3 + MNXM26 in the cytosol_12. MNXR95269_c12_r, no gene assigned.
- MNXM1104774 + MNXM26 => MNXM25 + MNXM1104266 in the cytosol_12. MNXR188880_c12, encoded by HLV32_RS02170 or HLV32_RS05230 or HLV32_RS12120.
- H2O + MNXM732866 + MNXM1104266 => MNXM1 + MNXM727276 + MNXM730929 in the cytosol_12. MNXR188277_c12, encoded by HLV40_RS09385.
- MNXM1 + MNXM738702 + MNXM617 => MNXM5 + MNXM281 in the cytosol_12. MNXR97400_c12, encoded by HLV32_RS02545 or HLV32_RS07465 or HLV32_RS07765 or HLV32_RS07610 or HLV32_RS08420 or HLV32_RS10415.
- MNXM8 + MNXM281 => MNXM1 + MNXM10 + MNXM617 in the cytosol_12. MNXR97399_c12, encoded by HLV32_RS05770.
- MNXM1 + MNXM10 + MNXM728724 => MNXM8 + MNXM728548 in the cytosol_12. MNXR149084_c12, encoded by HLV32_RS06740 or HLV32_RS02995.
- MNXM1 + MNXM728548 + MNXM731940 => MNXM13 + MNXM728603 + MNXM740696 in the cytosol_12. MNXR149091_c12, encoded by HLV32_RS06740 or HLV32_RS11170 or HLV32_RS11150.
- MNXM1 + MNXM738702 + MNXM728603 => MNXM5 + MNXM733097 in the cytosol_12. MNXR152666_c12_r, encoded by HLV32_RS06740.
- MNXM5 + MNXM1107192 => MNXM738702 + MNXM23 + MNXM13 in the cytosol_12. MNXR101443_c12, no gene assigned.
- MNXM8 + MNXM23 + MNXM727276 => MNXM10 + MNXM1104266 + MNXM13 in the cytosol_12. MNXR188625_c12, encoded by HLV32_RS00965.
- MNXM1 + MNXM10 + MNXM728708 => MNXM8 + MNXM726235 in the cytosol_12. MNXR148945_c12, encoded by HLV32_RS06740 or HLV32_RS02995.
- MNXM1 + MNXM726235 + MNXM731940 => MNXM13 + MNXM728615 + MNXM740696 in the cytosol_12. MNXR148953_c12, encoded by HLV32_RS06740 or HLV32_RS11170 or HLV32_RS11150.
- MNXM1 + MNXM738702 + MNXM728615 => MNXM5 + MNXM728567 in the cytosol_12. MNXR152663_c12_r, encoded by HLV32_RS06740 or HLV32_RS11170.
- 2 H2O + MNXM5 + MNXM848 => MNXM1 + MNXM738702 + MNXM733010 in the cytosol_12. MNXR105368_c12, encoded by HLV32_RS05060.
- MNXM1 + MNXM738702 + MNXM1280 => MNXM5 + MNXM9 + MNXM1093051 in the cytosol_12. MNXR99896_c12, encoded by HLV32_RS06295.
- MNXM1093051 => H2O + MNXM1 + MNXM1105060 in the cytosol_12. MNXR153703_c12, encoded by HLV32_RS02535.
- 2 H2O + MNXM5 + MNXM1105060 => MNXM1 + MNXM738702 + MNXM741173 in the cytosol_12. MNXR106651_c12, encoded by HLV32_RS09760.
- MNXM1 + MNXM1101474 + MNXM1106067 => MNXM11 + MNXM1104754 in the cytosol_12. MNXR144933_c12, encoded by (HLV32_RS09615 and HLV32_RS11880) or (HLV32_RS11670 and HLV32_RS11675) or (HLV32_RS03650 and HLV32_RS03705 and HLV32_RS03700) or (HLV32_RS03705 and HLV32_RS03710 and HLV32_RS03700) or (HLV32_RS09615 and HLV32_RS09620 and HLV32_RS09635).
- MNXM1104754 + MNXM741363 => MNXM1102128 + MNXM1888 in the cytosol_12. MNXR148750_c12, no gene assigned.
- MNXM1 + MNXM73 + MNXM1102128 => MNXM23 + MNXM1101474 in the cytosol_12. MNXR188728_c12, encoded by HLV32_RS01530.
- MNXM1 + MNXM1101474 + MNXM1106065 => MNXM11 + MNXM1104702 in the cytosol_12. MNXR152165_c12, encoded by HLV32_RS05125.
- MNXM1104702 => MNXM1104754 in the cytosol_12. MNXR152254_c12, no gene assigned.
- MNXM1104754 => MNXM1104702 in the cytosol_12. MNXR152254_c12_r, encoded by HLV32_RS04460 or HLV32_RS04635.
- H2O + 2 MNXM8 + MNXM1104702 => 3 MNXM1 + 2 MNXM10 + MNXM1104890 in the cytosol_12. MNXR152122_c12, encoded by HLV32_RS03440.
- MNXM1 + MNXM10 + MNXM728591 => MNXM8 + MNXM728540 in the cytosol_12. MNXR149066_c12, encoded by HLV32_RS06740 or HLV32_RS02995.
- MNXM1 + MNXM728540 + MNXM731940 => MNXM13 + MNXM728595 + MNXM740696 in the cytosol_12. MNXR149073_c12, encoded by HLV32_RS06740 or HLV32_RS11170 or HLV32_RS11150.
- MNXM1 + MNXM738702 + MNXM728595 => MNXM5 + MNXM728731 in the cytosol_12. MNXR152656_c12, encoded by HLV32_RS06740.
- MNXM5 + MNXM736788 => MNXM1 + MNXM738702 + MNXM736874 in the cytosol_12. MNXR149699_c12, no gene assigned.
- MNXM1 + MNXM738702 + MNXM1108073 => MNXM5 + MNXM9 + MNXM739945 in the cytosol_12. MNXR144949_c12, encoded by HLV32_RS09445.
- H2O + MNXM5 => MNXM8 + MNXM9 in the cytosol_12. MNXR101798_c12, encoded by HLV32_RS06645 and HLV32_RS10170.
- MNXM8 + MNXM2757 => MNXM1 + MNXM10 + MNXM664 in the cytosol_12. MNXR96327_c12, no gene assigned.
- MNXM1 + MNXM10 + MNXM728716 => MNXM8 + MNXM728621 in the cytosol_12. MNXR149056_c12, encoded by HLV32_RS06740 or HLV32_RS02995.
- MNXM1 + MNXM728621 + MNXM731940 => MNXM13 + MNXM728611 + MNXM740696 in the cytosol_12. MNXR149063_c12, encoded by HLV32_RS06740 or HLV32_RS02995.
- MNXM1 + MNXM738702 + MNXM728611 => MNXM5 + MNXM725897 in the cytosol_12. MNXR152680_c12_r, encoded by HLV32_RS06740.
- MNXM5 + MNXM39 => MNXM738702 + MNXM13 in the cytosol_12. MNXR106403_c12, encoded by HLV32_RS05610.
- MNXM1 + MNXM738702 + MNXM37 + MNXM20 => MNXM5 + 2 MNXM741173 in the cytosol_12. MNXR100291_c12, encoded by HLV32_RS01200.
- MNXM5 + MNXM89661 => MNXM738702 + MNXM13 + MNXM20 in the cytosol_12. MNXR191121_c12, encoded by HLV32_RS09760.
- MNXM1108206 + MNXM20 => MNXM46 + MNXM741173 in the cytosol_12. MNXR192556_c12, encoded by HLV32_RS05970.
- MNXM46 + MNXM1 => MNXM23 + MNXM13 in the cytosol_12. MNXR102097_c12, encoded by HLV32_RS00110 and HLV32_RS12970.
- MNXM23 + MNXM727276 => MNXM1104266 + MNXM39 in the cytosol_12. MNXR188637_c12, encoded by HLV32_RS11150.
- 22 MNXM1 + 15 MNXM738702 + MNXM1104266 + 8 MNXM1106093 => 7 H2O + 15 MNXM5 + MNXM1107708 + 9 MNXM727276 + 8 MNXM13 in the cytosol_12. MNXR100915_c12, encoded by HLV32_RS03670.
- MNXM3 + MNXM1107708 + MNXM727276 => MNXM1 + MNXM11 + MNXM728294 + 2 MNXM1105956 in the cytosol_12. MNXR151340_c12, encoded by HLV32_RS00090 or HLV32_RS07390 or HLV32_RS09855.
- H2O + 2 MNXM1105956 => MNXM1 + MNXM1107708 + MNXM727276 in the cytosol_12. MNXR180668_c12, no gene assigned.
- MNXM1 + MNXM3 + MNXM1106065 => MNXM11 + MNXM1105977 in the cytosol_12. MNXR145050_c12, encoded by HLV32_RS04120.
- MNXM1 + MNXM11 + MNXM728294 + MNXM18744 => MNXM3 + MNXM727276 + MNXM8602 in the cytosol_12. MNXR136152_c12_r, encoded by HLV32_RS05930 or HLV32_RS05895.
- MNXM3 + MNXM1105935 => MNXM1 + MNXM40333 + MNXM1105999 in the cytosol_12. MNXR190109_c12, encoded by HLV32_RS06575 or HLV32_RS06915 or HLV32_RS11670 or (HLV32_RS11670 and HLV32_RS11675).
- H2O + MNXM1105999 => MNXM26 + MNXM1104065 in the cytosol_12. MNXR190617_c12, no gene assigned.
- MNXM1104266 + MNXM1104065 => MNXM1 + MNXM727276 + MNXM1105999 in the cytosol_12. MNXR190527_c12, encoded by HLV32_RS06770.
- MNXM1105999 => MNXM729920 in the cytosol_12. MNXR152761_c12, encoded by HLV32_RS02740.
- MNXM1101474 + MNXM729920 => MNXM11 + MNXM1104529 in the cytosol_12. MNXR146658_c12, encoded by HLV40_RS04615.
- MNXM732761 + MNXM1104529 => MNXM1 + MNXM1102128 + MNXM739668 in the cytosol_12. MNXR151858_c12, encoded by HLV32_RS00270.
- MNXM741334 + MNXM1102128 => H2O + MNXM572 + MNXM729079 in the cytosol_12. MNXR146335_c12, encoded by HLV32_RS08160 and HLV32_RS08155.
- MNXM40333 + MNXM572 => MNXM3 + MNXM234 in the cytosol_12. MNXR105160_c12_r, encoded by HLV32_RS07125.
- MNXM234 + MNXM1102150 => MNXM281 + MNXM257 in the cytosol_12. MNXR188916_c12, no gene assigned.
- MNXM3 + MNXM257 => MNXM40333 + MNXM152 in the cytosol_12. MNXR97804_c12, no gene assigned.
- MNXM3 + MNXM152 => MNXM40333 + MNXM394 in the cytosol_12. MNXR101937_c12, encoded by HLV32_RS02680.
- MNXM8 + MNXM394 => MNXM1 + MNXM5 + MNXM152 in the cytosol_12. MNXR101887_c12, spontaneous (no gene).
- MNXM40333 + MNXM152 => MNXM3 + MNXM257 in the cytosol_12. MNXR97804_c12_r, no gene assigned.
- H2O + MNXM257 => MNXM9 + MNXM420 in the cytosol_12. MNXR102035_c12, no gene assigned.
- MNXM3 + MNXM420 => MNXM1 + MNXM40333 + MNXM257 in the cytosol_12. MNXR104885_c12, encoded by HLV32_RS06530.
- MNXM1 + MNXM738702 + MNXM731032 => MNXM5 + MNXM1453 + MNXM90886 in the cytosol_12. MNXR145076_c12, encoded by HLV32_RS02565.
- MNXM1453 => MNXM405 in the cytosol_12. MNXR99850_c12, encoded by HLV32_RS06025.
- 2 MNXM405 => 2 H2O + MNXM1 + MNXM554 in the cytosol_12. MNXR103095_c12, encoded by HLV32_RS10450 or HLV32_RS10445.
- MNXM1 + 2 MNXM69 => MNXM13 + MNXM475 in the cytosol_12. MNXR100303_c12, encoded by HLV32_RS09270.
- MNXM1 + MNXM738702 + MNXM475 => MNXM5 + MNXM732052 in the cytosol_12. MNXR107151_c12, encoded by HLV32_RS02545 or HLV32_RS10415.
- H2O + MNXM5 + MNXM735171 => MNXM1 + MNXM738702 + MNXM20 + MNXM1106164 in the cytosol_12. MNXR188818_c12, encoded by HLV32_RS01475 or HLV32_RS08170.
- MNXM3 + MNXM1106164 + MNXM90881 => MNXM1 + MNXM11 + MNXM728294 + MNXM741246 in the cytosol_12. MNXR145486_c12, encoded by HLV32_RS07310.
- MNXM11 + MNXM3196 => MNXM1104453 + MNXM1156 in the cytosol_12. MNXR190476_c12_r, encoded by HLV32_RS11790.
- MNXM1 + MNXM1104453 + MNXM274 => MNXM11 + MNXM1108016 in the cytosol_12. MNXR188491_c12, no gene assigned.
- MNXM11 + MNXM5574 => MNXM1104453 + MNXM740930 in the cytosol_12. MNXR146535_c12_r, encoded by HLV32_RS06825.
- MNXM1104453 + MNXM174 => MNXM11 + MNXM1104385 in the cytosol_12. MNXR189022_c12, encoded by HLV32_RS07475.
- H2O + MNXM3 + MNXM37 + MNXM1104385 => 2 MNXM1 + MNXM11 + MNXM728294 + MNXM741173 + MNXM1101285 in the cytosol_12. MNXR188149_c12, encoded by HLV32_RS08935 or HLV32_RS09440.
- MNXM286 + MNXM1101285 => MNXM1103285 + MNXM735047 in the cytosol_12. MNXR188121_c12, encoded by HLV32_RS05605.
- MNXM40333 + MNXM1103285 => MNXM3 + MNXM1101285 in the cytosol_12. MNXR188119_c12_r, encoded by HLV32_RS02740.
- 2 MNXM1 + MNXM738702 + MNXM1101285 => MNXM729302 + MNXM5 + MNXM1101868 in the cytosol_12. MNXR188145_c12, encoded by HLV32_RS05170.
- H2O + MNXM1101868 => MNXM1104518 in the cytosol_12. MNXR188247_c12, encoded by HLV32_RS09280 or HLV32_RS11790.
- MNXM1103936 + MNXM1104518 => MNXM1103365 + MNXM1102376 in the cytosol_12. MNXR190625_c12_r, no gene assigned.
- H2O + MNXM1102376 => MNXM1 + MNXM1103936 + MNXM39 in the cytosol_12. MNXR191095_c12, encoded by HLV40_RS08905 and HLV40_RS10825.
- MNXM8 + MNXM29 + MNXM1103936 => MNXM729302 + MNXM10 + MNXM13 + MNXM1102150 in the cytosol_12. MNXR188141_c12, encoded by HLV32_RS01475 or HLV32_RS11090.
- MNXM1 + MNXM10 + MNXM733433 => MNXM8 + MNXM728618 in the cytosol_12. MNXR149075_c12, encoded by HLV32_RS06740 or HLV32_RS02995.
- MNXM1 + MNXM728618 + MNXM731940 => MNXM13 + MNXM728599 + MNXM740696 in the cytosol_12. MNXR149081_c12, encoded by HLV32_RS06740 or HLV32_RS11170.
- MNXM1 + MNXM738702 + MNXM728599 => MNXM5 + MNXM733306 in the cytosol_12. MNXR152659_c12_r, encoded by HLV32_RS06740.
- MNXM5 + MNXM727276 + MNXM1017 => MNXM1 + MNXM738702 + MNXM1104300 in the cytosol_12. MNXR147171_c12, encoded by HLV32_RS06740.
- MNXM1104266 + MNXM1104300 => MNXM727276 + MNXM1104699 in the cytosol_12. MNXR152737_c12, encoded by HLV32_RS08740.
- MNXM1 + MNXM738702 + MNXM1104699 => MNXM5 + MNXM4929 in the cytosol_12. MNXR188804_c12, encoded by HLV32_RS11155.
- MNXM5 + MNXM4929 => MNXM1 + MNXM738702 + MNXM1104699 in the cytosol_12. MNXR188804_c12_r, encoded by HLV32_RS11155.
- MNXM727276 + MNXM1104699 => MNXM1104266 + MNXM1104300 in the cytosol_12. MNXR152737_c12_r, encoded by HLV32_RS08740.
- 17 MNXM1 + 12 MNXM738702 + MNXM1104266 + 6 MNXM1106093 => 5 H2O + 12 MNXM5 + MNXM314 + 7 MNXM727276 + 6 MNXM13 in the cytosol_12. MNXR188305_c12, encoded by HLV32_RS03670.
- MNXM3 + MNXM314 + MNXM727276 => MNXM1 + MNXM11 + MNXM728294 + MNXM1104283 in the cytosol_12. MNXR191004_c12, encoded by HLV32_RS06025.
- H2O + MNXM1104283 => MNXM1 + MNXM314 + MNXM727276 in the cytosol_12. MNXR190984_c12, no gene assigned.
- H2O + MNXM1 + MNXM733114 => MNXM729302 + MNXM174 in the cytosol_12. MNXR145141_c12, encoded by HLV32_RS10585.
- H2O + MNXM8 + MNXM174 => MNXM1 + MNXM10 + MNXM1105965 in the cytosol_12. MNXR146739_c12, encoded by HLV32_RS10205.
- MNXM1 + MNXM10 + MNXM728711 => MNXM8 + MNXM728536 in the cytosol_12. MNXR149092_c12, encoded by HLV32_RS11140.
- MNXM1 + MNXM727276 + MNXM728536 => MNXM1106160 + MNXM740696 in the cytosol_12. MNXR150904_c12, encoded by HLV40_RS00395.
- H2O + MNXM1106160 => MNXM1 + MNXM108 + MNXM727276 in the cytosol_12. MNXR190986_c12, encoded by HLV32_RS11120.
- 7 H2O + 7 MNXM8 + MNXM3 + MNXM108 + 8 MNXM727276 + 7 MNXM1105936 => 7 MNXM1 + 7 MNXM10 + MNXM11 + MNXM728294 + 8 MNXM1104266 + 7 MNXM1105762 in the cytosol_12. MNXR153509_c12, no gene assigned.
- MNXM1 + MNXM10 + MNXM162559 => MNXM8 + MNXM729096 in the cytosol_12. MNXR147290_c12, encoded by HLV32_RS02995.
- MNXM8 + MNXM1105737 => MNXM1 + MNXM10 + MNXM1092867 in the cytosol_12. MNXR155356_c12, encoded by HLV32_RS06410 and HLV32_RS06405 and HLV32_RS06400 and HLV32_RS06395.
- MNXM1104774 + MNXM1092867 => MNXM25 + MNXM1092868 in the cytosol_12. MNXR160151_c12, no gene assigned.
- MNXM727276 + MNXM1092868 => MNXM1104266 + MNXM1093064 in the cytosol_12. MNXR157846_c12, no gene assigned.
- H2O + MNXM1093064 => MNXM1 + MNXM727276 + MNXM289 in the cytosol_12. MNXR157847_c12, encoded by HLV32_RS06760 or HLV32_RS10995 or (HLV32_RS07580 and HLV32_RS07355) or (HLV32_RS09595 and HLV32_RS11455) or (HLV32_RS11000 and HLV32_RS10995) or (HLV32_RS06410 and HLV32_RS06405 and HLV32_RS06400 and HLV32_RS06395).
- MNXM1 + MNXM738702 => MNXM5 + MNXM1108018 in the cytosol_12. MNXR100481_c12, no gene assigned.
- MNXM5 + MNXM1108018 => MNXM1 + MNXM738702 in the cytosol_12. MNXR100481_c12_r, no gene assigned.
- MNXM1 + MNXM738702 + MNXM1102163 => MNXM5 + MNXM1105941 in the cytosol_12. MNXR188257_c12, no gene assigned.
- MNXM8 + MNXM1105941 => MNXM1 + MNXM10 + MNXM1102164 in the cytosol_12. MNXR189677_c12, encoded by HLV32_RS00970 and HLV32_RS00965 or HLV32_RS00960.
- MNXM1 + MNXM10 + MNXM728719 => MNXM8 + MNXM6439 in the cytosol_12. MNXR150064_c12, encoded by HLV32_RS00455 or HLV32_RS00755.
- H2O + MNXM6439 => MNXM1 + MNXM236 + MNXM740696 in the cytosol_12. MNXR150166_c12, encoded by HLV32_RS08065.
- 19 MNXM1 + 13 MNXM738702 + MNXM1104266 + 7 MNXM1106093 => 6 H2O + 13 MNXM5 + MNXM1107900 + 8 MNXM727276 + 7 MNXM13 in the cytosol_12. MNXR100923_c12, encoded by HLV32_RS03670.
- 7 H2O + 7 MNXM8 + MNXM3 + MNXM1107900 + 8 MNXM727276 + 6 MNXM1105936 => 7 MNXM1 + 7 MNXM10 + MNXM11 + MNXM728294 + 8 MNXM1104266 + 6 MNXM1105762 in the cytosol_12. MNXR99247_c12, no gene assigned.
- MNXM1 + MNXM10 + MNXM5959 => MNXM8 + MNXM5679 in the cytosol_12. MNXR135777_c12, encoded by HLV32_RS02995.
- MNXM1 + MNXM731940 + MNXM5679 => MNXM13 + MNXM740696 + MNXM6838 in the cytosol_12. MNXR135712_c12, encoded by HLV32_RS11150.
- MNXM1104266 + MNXM740696 => MNXM727276 + MNXM727677 in the cytosol_12. MNXR152849_c12, encoded by HLV32_RS06740 or HLV32_RS11170 or HLV32_RS11150.
- MNXM3 + MNXM727276 + MNXM1104965 => MNXM11 + MNXM728294 + MNXM162788 in the cytosol_12. MNXR154391_c12, encoded by HLV32_RS09800.
- MNXM40333 + MNXM11 => MNXM3 + MNXM9 in the cytosol_12. MNXR103114_c12_r, encoded by HLV40_RS11850 and HLV40_RS13495.
- MNXM3 + MNXM704 => MNXM1 + MNXM40333 + MNXM266 in the cytosol_12. MNXR95433_c12, encoded by HLV32_RS05880.
- 20 MNXM1 + 14 MNXM738702 + MNXM1104266 + 7 MNXM1106093 => 6 H2O + 14 MNXM5 + MNXM108 + 8 MNXM727276 + 7 MNXM13 in the cytosol_12. MNXR189688_c12, no gene assigned.